Biosynthesis of siderophore group nonribosomal peptides in an organism or community that the file does not name
Subsystem of Geobacillus thermoglucosidasius genome-scale model (biosustain/p-thermo), a genome-scale metabolic model of an organism or community that the file does not name. It holds 3 reactions and 4 genes.

1. R01717 (482), EC 5.4.4.2
   (3R,4R)-3-[(1-Carboxyethenyl)oxy]-4-hydroxycyclohexa-1,5-diene-1-carboxylate <=> Isochorismic acid  (cytosol)
   Genes: Gthg03726 or Gthg03130

2. R03037 (746), EC 3.3.2.1
   H2O + Isochorismic acid <=> (2S,3S)-2,3-Dihydro-2,3-dihydroxybenzoate + Pyruvic acid  (cytosol)
   Genes: Gthg03724

3. R01505 (439), EC 1.3.1.28
   Nadide + (2S,3S)-2,3-Dihydro-2,3-dihydroxybenzoate <=> 2,3-Dihydroxybenzoic acid + Reduced nicotinamide adenine dinucleotide + H+  (cytosol)
   Genes: Gthg03727

Genes: Gthg03727, Gthg03726, Gthg03130, Gthg03724